# De Novo Triacylglycerol Biosynthesis TG(18:3(9Z,12Z,15Z)/20:3(5Z,8Z,11Z)/22:6(4Z,7Z,10Z,13Z,16Z,19Z)) (SMP0091191, PW092211)

Organism: Rattus norvegicus
Category: Metabolic

## Summary
A triglyceride (TG, triacylglycerol, TAG, or triacylglyceride) is an ester derived from glycerol and three fatty acids. Triglycerides are the main constituents of body fat in humans and other animals, as well as vegetable fat. They are also present in the blood to enable the bidirectional transference of adipose fat and blood glucose from the liver, and are a major component of human skin oils (Wikipedia). De novo biosynthesis of triglycerides is also known as the phosphatidic acid pathway, and it is mainly associated with the liver and adipose tissue. All membrane-localized enzymes are coloured dark green in the image. First, dihydroxyacetone phosphate (or glycerone phosphate) from glycolysis is used by the cytosolic enzyme glycerol-3-phosphate dehydrogenase [NAD(+)] to synthesize sn-glycerol 3-phosphate. Second, the mitochondrial outer membrane enzyme glycerol-3-phosphate acyltransferase esterifies an acyl-group to the sn-1 position of sn-glycerol 3-phosphate to form 1-acyl-sn-glycerol 3-phosphate (lysophosphatidic acid or LPA). The next three steps are localized to the endoplasmic reticulum membrane. The enzyme 1-acyl-sn-glycerol-3-phosphate acyltransferase converts LPA into phosphatidic acid (1,2-diacyl-sn-glycerol 3-phosphate) by esterifying an acyl-group to the sn-2 position of the glycerol backbone. Next, magnesium-dependent phosphatidate phosphatase catalyzes the conversion of phosphatidic acid into diacylglycerol. Last, the enzyme diacylglycerol O-acyltransferase synthesizes triacylglycerol from diacylglycerol and a fatty acyl-CoA.

## Reactions and transport
1. NADH + Dihydroxyacetone phosphate + Hydrogen Ion => NAD + Glycerol 3-phosphate; catalysed by Glycerol-3-phosphate dehydrogenase [NAD(+)], cytoplasmic (Gpd1l)
2. alpha-Linolenoyl-CoA + Glycerol 3-phosphate => Coenzyme A + LPA(18:3(9Z,12Z,15Z)/0:0); catalysed by Glycerol-3-phosphate acyltransferase 2, mitochondrial (Gpat2)
3. Transport: LPA(18:3(9Z,12Z,15Z)/0:0) [Mitochondrial Outer Membrane] => LPA(18:3(9Z,12Z,15Z)/0:0) [Endoplasmic Reticulum Membrane]
4. Meadoyl-CoA + LPA(18:3(9Z,12Z,15Z)/0:0) => Coenzyme A + PA(18:3(9Z,12Z,15Z)/20:3(5Z,8Z,11Z)); catalysed by 1-acylglycerol-3-phosphate O-acyltransferase 1
5. Water + PA(18:3(9Z,12Z,15Z)/20:3(5Z,8Z,11Z)) => DG(18:3(9Z,12Z,15Z)/20:3(5Z,8Z,11Z)/0:0) + Phosphate; catalysed by Lipin 2
6. Docosahexaenoyl-CoA + DG(18:3(9Z,12Z,15Z)/20:3(5Z,8Z,11Z)/0:0) => Coenzyme A + TG(18:3(9Z,12Z,15Z)/20:3(5Z,8Z,11Z)/22:6(4Z,7Z,10Z,13Z,16Z,19Z)); catalysed by Diacylglycerol O-acyltransferase (Dgat1)

## Linked pathways
Glycolysis via Dihydroxyacetone phosphate

## Proteins
Glycerol-3-phosphate dehydrogenase [NAD(+)] (Gpd1l, D3ZAP9); Glycerol-3-phosphate acyltransferase 2, mitochondrial (Gpat2, D3ZI76); 1-acylglycerol-3-phosphate O-acyltransferase 1; Lipin 2; Diacylglycerol O-acyltransferase 1 (Dgat1, Q9ERM3)

## Metabolites
Coenzyme A; DG(18:3(9Z,12Z,15Z)/20:3(5Z,8Z,11Z)/0:0); Dihydroxyacetone phosphate; Docosahexaenoyl-CoA; Glycerol 3-phosphate; Hydrogen Ion; LPA(18:3(9Z,12Z,15Z)/0:0); Meadoyl-CoA; NAD; NADH; PA(18:3(9Z,12Z,15Z)/20:3(5Z,8Z,11Z)); Phosphate; TG(18:3(9Z,12Z,15Z)/20:3(5Z,8Z,11Z)/22:6(4Z,7Z,10Z,13Z,16Z,19Z)); Water; alpha-Linolenoyl-CoA